One subsystem of AGORA2 Bacteroides sp D22, a genome-scale metabolic model of Bacteroides sp D22, version 2.01: 16 reactions and 19 genes.

1. Adenosylhomocysteinase, EC 3.3.1.1
   S-Adenosyl-L-homocysteine + H2O ⇌ Adenosine + L-homocysteine  (cytosol)
   Genes: 585544.3.peg.560

2. O-Acetyl-L-homoserine acetate-lyase, EC 2.5.1.49
   O-Acetyl-L-homoserine + Reduced thioredoxin + thiosulfate(2-) ⇌ Acetate + H+ + L-homocysteine + Sulfite + Oxidized thioredoxin  (cytosol)
   Genes: 585544.3.peg.17 or 585544.3.peg.3667

3. cysteine synthase (Thiosulfate), EC 2.5.1.47
   O-Acetyl-L-serine + Reduced thioredoxin + thiosulfate(2-) ⇌ Acetate + L-cysteine + H+ + Sulfite + Oxidized thioredoxin  (cytosol)
   Genes: 585544.3.peg.1162 or 585544.3.peg.3069

4. L-methionine-S-oxide reductase, reversible, EC 1.8.4.13, 1.8.4.14
   L-Methionine Sulfoxide + Reduced thioredoxin ⇌ H2O + L-methionine + Oxidized thioredoxin  (cytosol)
   Genes: 585544.3.peg.2768

5. Methionine Adenosyltransferase, EC 2.5.1.6
   ATP + H2O + L-methionine → S-Adenosyl-L-methionine + phosphate + Diphosphate  (cytosol)
   Genes: 585544.3.peg.3812

6. Cystathionine Beta-Synthase, EC 4.2.1.22
   L-homocysteine + L-serine → L-cystathionine + H2O  (cytosol)
   Genes: 585544.3.1162_5.peg or 585544.3.3069_5.peg

7. Cystathionine G-Lyase, EC 4.4.1.1
   L-cystathionine + H2O → 2-Oxobutanoate + L-cysteine + Ammonium  (cytosol)

8. cystathionine b-lyase, EC 4.4.1.8
   L-cystathionine + H2O → L-homocysteine + Ammonium + Pyruvate  (cytosol)
   Genes: 585544.3.2587_18.peg

9. Methionine Synthase, EC 2.1.1.13
   5-Methyltetrahydrofolate + L-homocysteine → H+ + L-methionine + 5,6,7,8-Tetrahydrofolate  (cytosol)
   Genes: 585544.3.4253.peg or 585544.3.4992.peg

10. S-adenosylhomocysteine nucleosidase reversible, EC 3.2.2.9
   S-Adenosyl-L-homocysteine + H2O ⇌ Adenine + S-Ribosyl-L-homocysteine  (cytosol)
   Genes: 585544.3.peg.2018

11. O-acetylhomoserine (thiol)-lyase, EC 2.5.1.49
   O-Acetyl-L-homoserine + Hydrogen sulfide → Acetate + H+ + L-homocysteine  (cytosol)
   Genes: 585544.3.17.peg or 585544.3.3667.peg

12. homoserine O-succinyltransferase, EC 2.3.1.46
   L-homoserine + Succinyl-CoA → CoA + O-Succinyl-L-homoserine  (cytosol)
   Genes: 585544.3.3649.peg

13. O-succinylhomoserine lyase (H2S), irreversible, EC 4.2.99.9
   Hydrogen sulfide + O-Succinyl-L-homoserine → H+ + L-homocysteine + Succinate  (cytosol)
   Genes: 585544.3.peg.17 or 585544.3.peg.3667

14. Serine acetyltransferase (EC 2.3.1.30)
   Acetyl-CoA + L-serine → O-Acetyl-L-serine + CoA  (cytosol)
   Genes: 585544.3.4041_4.peg or 585544.3.4772_1.peg

15. cysteine synthase, EC 2.5.1.47
   O-Acetyl-L-serine + Hydrogen sulfide → Acetate + L-cysteine + H+  (cytosol)
   Genes: 585544.3.1162_5.peg or 585544.3.3069_5.peg

16. L-Serine Ammonia-Lyase Ec:4.3.1.17
   L-serine → Ammonium + Pyruvate  (cytosol)
   Genes: 585544.3.peg.3890

Subsystem: Methionine and cysteine metabolism